naringenin biosynthesis (engineered) in Phenylobacterium zucineum
Subsystem of Phenylobacterium-zucineum (paromita98/RECONSTRUCTION-OF-GENOME-SCALE-METABOLIC-MODEL), a genome-scale metabolic model of Phenylobacterium zucineum. It holds 8 reactions and 10 genes.

1. L-phenylalanine ammonia-lyase (trans-cinnamate-forming) (rxn00495_c0), EC 4.3.1.23, 4.3.1.25
   L-Phenylalanine → NH3 + (E)-Cinnamate  (cytosol)
   KEGG R00697; MetaNetX MNXR106649

2. trans-Cinnamate:CoA ligase (AMP-forming) (rxn01613_c0), EC 6.2.1.12
   ATP + CoA + (E)-Cinnamate → H+ + AMP + PPi + Cinnamoyl-CoA  (cytosol)
   Genes: NC_011144_1_1290457_1292223 or NC_011144_1_2892896_2891127 or NC_011144_1_2937175_2938998 or NC_011144_1_604156_602423
   KEGG R02255; MetaNetX MNXR107411

3. L-tyrosine ammonia-lyase (trans-p-hydroxycinnamate-forming) (rxn00530_c0), EC 4.3.1.23, 4.3.1.25
   L-Tyrosine → NH3 + 4-Coumarate  (cytosol)
   Genes: NC_011144_1_481992_483491
   KEGG R00737; MetaNetX MNXR106661

4. 4-Coumarate:CoA ligase (AMP-forming) (rxn01182_c0), EC 6.2.1.12
   ATP + CoA + 4-Coumarate → H+ + AMP + PPi + 4-Coumaroyl-CoA  (cytosol)
   Genes: NC_011144_1_1290457_1292223 or NC_011144_1_2892896_2891127 or NC_011144_1_2937175_2938998 or NC_011144_1_604156_602423
   KEGG R01616; MetaNetX MNXR94998

5. Caffeate:CoA ligase (AMP-forming) (rxn01427_c0), EC 6.2.1.12
   ATP + CoA + Caffeate → H+ + AMP + PPi + Caffeoyl-CoA  (cytosol)
   Genes: NC_011144_1_1290457_1292223 or NC_011144_1_2892896_2891127 or NC_011144_1_2937175_2938998 or NC_011144_1_604156_602423
   KEGG R01943; MetaNetX MNXR96446

6. Ferulate:CoA ligase (AMP-forming) (rxn01571_c0), EC 6.2.1.12
   ATP + CoA + Ferulate → H+ + AMP + PPi + Feruloyl-CoA  (cytosol)
   Genes: NC_011144_1_1290457_1292223 or NC_011144_1_1326487_1327887 or NC_011144_1_1526219_1527736 or NC_011144_1_2136872_2138410 or NC_011144_1_2881995_2880433 or NC_011144_1_2892896_2891127 or NC_011144_1_2937175_2938998 or NC_011144_1_3738622_3737087 or NC_011144_1_604156_602423
   KEGG R02194; MetaNetX MNXR99582

7. Sinapate:CoA ligase (AMP-forming) (rxn01590_c0), EC 6.2.1.12
   ATP + CoA + Sinapate → H+ + AMP + PPi + Sinapoyl-CoA  (cytosol)
   Genes: NC_011144_1_1290457_1292223 or NC_011144_1_2892896_2891127 or NC_011144_1_2937175_2938998 or NC_011144_1_604156_602423
   KEGG R02221; MetaNetX MNXR107386

8. 4-coumarate:CoA ligase (AMP-forming) (rxn04437_c0), EC 6.2.1.12
   ATP + CoA + 5-Hydroxyferulate → AMP + PPi + 5-Hydroxyferuloyl-CoA  (cytosol)
   Genes: NC_011144_1_1290457_1292223 or NC_011144_1_2892896_2891127 or NC_011144_1_2937175_2938998 or NC_011144_1_604156_602423
   KEGG R06583; MetaNetX MNXR110369